Cysteine and methionine metabolism in [Clostridium] scindens 2 (metagenomic species pangenome msp_0109)
Subsystem of Gut microbiome atlas model msp_0109, a genome-scale metabolic model of [Clostridium] scindens 2 (metagenomic species pangenome msp_0109). It holds 29 reactions.
The model file names no subsystems; reactions are grouped by the subsystem or pathway that their identifiers have in BiGG, VMH, KEGG or MetaCyc, so a group may be only a fragment of its pathway.

1. serine O-acetyltransferase, EC 2.3.1.30
   Acetyl-CoA + L-Serine -> CoA + O-Acetyl-L-serine  (cytosol)

2. O3-Acetyl-L-serine acetate-lyase (adding hydrogen sulfide), EC 2.5.1.47, 2.5.1.65, 4.2.99.8
   H2S + O-Acetyl-L-serine -> Acetate + H+ + L-Cysteine  (cytosol)

3. O-Acetyl-L-homoserine succinate-lyase (adding cysteine), EC 2.5.1.49, 4.2.99.9
   L-Cysteine + O-Acetyl-L-homoserine <-> Acetate + Cystathionine  (cytosol)

4. L-Cysteine L-homocysteine-lyase (deaminating), EC 4.1.99.1, 4.4.1.1, 4.4.1.8
   H2O + L-Cysteine -> NH3 + Pyruvate + H2S  (cytosol)

5. L-Cystine Lysteine-lyase (deaminating), EC 4.4.1.1, 4.4.1.8
   H2O + L-Cystine <-> NH3 + Pyruvate + Thiocysteine  (cytosol)

6. O-Acetyl-L-homoserine acetate-lyase (adding methanethiol), EC 2.5.1.49, 4.2.99.8, 4.2.99.10
   H2S + O-Acetyl-L-homoserine -> Acetate + H+ + Homocysteine  (cytosol)

7. 5-Methyltetrahydrofolate:L-homocysteine S-methyltransferase, EC 2.1.1.13, 2.1.1.14
   5-Methyltetrahydrofolate + Homocysteine -> L-Methionine + Tetrahydrofolate  (cytosol)

8. ATP:L-methione S-adenosyltransferase, EC 2.5.1.6
   H2O + ATP + L-Methionine <-> Phosphate + PPi + S-Adenosyl-L-methionine  (cytosol)

9. S-Adenosyl-L-methionine:DNA (cytosine-5-)-methyltransferase, EC 2.1.1.37
   S-Adenosyl-L-methionine + DNA cytosine -> S-Adenosyl-homocysteine + H+ + DNA 5-methylcytosine  (cytosol)

10. S-Adenosyl-L-homocysteine homocysteinylribohydrolase, EC 3.2.2.9
   H2O + S-Adenosyl-homocysteine <-> Adenine + S-Ribosylhomocysteine  (cytosol)

11. Methylthioadenosine methylthioribohydrolase, EC 3.2.2.16, 3.2.2.9
   H2O + 5-Methylthioadenosine <-> Adenine + 5-Methylthio-D-ribose  (cytosol)

12. 5'-Methylthioadenosine:orthophosphate, EC 2.4.2.28
   Phosphate + H+ + 5-Methylthioadenosine <-> Adenine + methylthioribose-1-phosphate  (cytosol)

13. L-Methionine methanethiol-lyase (deaminating), EC 4.4.1.11
   H2O + L-Methionine <-> NH3 + 2-Oxobutyrate + MTTL  (cytosol)

14. 5-Methyltetrahydropteroyltri-L-glutamate:L-homocysteine, EC 2.1.1.14
   5-Methyltetrahydropteroyltri-L-glutamate + Homocysteine -> L-Methionine + Tetrahydropteroyltri-L-glutamate  (cytosol)

15. O-Succinyl-L-homoserine succinate-lyase (adding cysteine), EC 2.5.1.48, 4.2.99.9, 2.5.1.-
   H2S + O-Succinyl-L-homoserine -> Succinate + H+ + Homocysteine  (cytosol)

16. L-Cysteine:oxygen oxidoreductase, EC 1.13.11.20
   O2 + L-Cysteine -> H+ + 3-Sulfinoalanine  (cytosol)

17. L-Cysteine:2-oxoglutarate aminotransferase, EC 2.6.1.3, 2.6.1.1
   2-Oxoglutarate + L-Cysteine <-> L-Glutamate + Mercaptopyruvate  (cytosol)

18. L-Cysteate:2-oxoglutarate aminotransferase, EC 2.6.1.1
   2-Oxoglutarate + L-Cysteate <-> L-Glutamate + 3-Sulfopyruvate  (cytosol)

19. 3-Sulfino-L-alanine:2-oxoglutarate aminotransferase, EC 2.6.1.1
   L-Glutamate + 3-Sulfinopyruvate -> 2-Oxoglutarate + 3-Sulfinoalanine  (cytosol)

20. (R)-2-Hydroxyacid:NAD+ oxidoreductase, EC 1.1.1.272
   NADH + H+ + 3-Sulfopyruvate -> NAD + (S)-3-Sulfolactate  (cytosol)

21. (R)-2-hydroxyacid:NAD+ oxidoreductase, EC 1.1.1.272
   NADH + H+ + 3-Sulfopyruvate -> NAD + (2R)-3-Sulfolactate  (cytosol)

22. 3-Mercaptolactate:NAD+ oxidoreductase, EC 1.1.1.27
   NADH + H+ + Mercaptopyruvate -> NAD + 3-Mercaptolactate  (cytosol)

23. L-Serine hydro-lyase (deaminating), EC 4.3.1.17
   L-Serine <-> H2O + Dehydroalanine  (cytosol)

24. Acetyl-CoA:L-homoserine O-acetyltransferase, EC 2.3.1.31
   Acetyl-CoA + L-Homoserine -> CoA + O-Acetyl-L-homoserine  (cytosol)

25. O-Acetyl-L-homoserine acetate-lyase (adding methanethiol), EC 2.5.1.49
   H2S2O3 + O-Acetyl-L-homoserine + trdrd -> Acetate + Sulfite + Homocysteine + trdox  (cytosol)

26. Succinyl-CoA:L-homoserine O-succinyltransferase, EC 2.3.1.46
   Succinyl-CoA + L-Homoserine -> CoA + O-Succinyl-L-homoserine  (cytosol)

27. O-Succinyl-L-homoserine succinate-lyase (adding cysteine), EC 2.5.1.48, 4.2.99.9
   H2O + O-Succinyl-L-homoserine -> NH3 + Succinate + H+ + 2-Oxobutyrate  (cytosol)

28. 2,3-diketo-5-methylthiopentyl-1-phosphate enolase, EC 3.1.3.77
   2,3-diketo5-methylthio-1-phosphopentane <-> H+ + 2-Hydroxy-3-keto-5-methylthiopentenyl-1-phosphate  (cytosol)

29. L-cysteate bisulfite-lyase (deaminating), EC 4.4.1.25
   H2O + L-Cysteate -> NH3 + Pyruvate + Sulfite  (cytosol)